One subsystem of filtered-Reactions.tbl (DriesClose/Validation-PaRMMoSaHN), a genome-scale metabolic model of an organism or community that the file does not name: 4 reactions and 1 gene.

reaction | equation | compartment | EC | gene rule | PMID
L-Alanyl-tRNA:UDP-N-acetylmuramoyl-L-alanyl-D-glutamyl-L-lysyl-D- | 5 Glycyl-tRNA(Gly) + Undecaprenyl-diphospho-N-acetylmuramoyl-(N-acetylglucosamine)-L-alanyl-D-glutaminyl-L-lysyl-D-alanyl-D-alanine <-> 5 H+ + 5 tRNA(Gly) + Undecaprenyl-diphospho-N-acetylmuramoyl-(N-acetylglucosamine)-L- alanyl-D-glutaminyl-L-lysyl-(glycyl)5-D-alanyl-D-alanine | cytosol | 2.3.2.10 | KDHFCO_12210 | -
L-Alanyl-tRNA:UDP-N-acetylmuramoyl-L-alanyl-D-glutamyl-L-lysyl-D- | 5 Glycyl-tRNA(Gly) + Undecaprenyl-diphospho-N-acetylmuramoyl-(N-acetylglucosamine)-L-alanyl-D-isoglutaminyl-L-lysyl-D-alanyl-D-alanine <-> 4 H+ + 5 tRNA(Gly) + Undecaprenyl-diphospho-N-acetylmuramoyl-(N-acetylglucosamine)-L- alanyl-D-isoglutaminyl-L-lysyl-(glycyl)5-D-alanyl-D-alanine | cytosol | 2.3.2.10 | KDHFCO_12210 | -
L-Alanyl-tRNA:UDP-N-acetylmuramoyl-L-alanyl-D-glutamyl-L-lysyl-D- | 5 Glycyl-tRNA(Gly) + Undecaprenyl-diphospho-N-acetylmuramoyl-(N-acetylglucosamine)-L-alanyl-D-glutaminyl-meso-2,6-diaminopimeloyl-D-alanyl-D-alanine <-> 5 H+ + 5 tRNA(Gly) + Undecaprenyl-diphospho-N-acetylmuramoyl-(N-acetylglucosamine)-L- alanyl-D-glutaminyl-meso-2,6-diaminopimeloyl-(glycyl)5-D-alanyl-D- alanine | cytosol | 2.3.2.10 | KDHFCO_12210 | -
L-alanyl-tRNA:undecaprenyl-diphospho-N-acetylmuramoyl-(N-acetylglucosamine)-L-alanyl-gamma-D-glutamyl-L-lysyl-D-alanyl-D-alanine N6-alanyltransferase | 2 H+ + Undecaprenyl-diphospho-N-acetylmuramoyl-(N-acetylglucosamine)-L-alanyl-gamma-D-glutamyl-L-lysyl-D-alanyl-D-alanine + L-Alanyl-tRNA <-> tRNA(Ala) + Undecaprenyl-diphospho-N-acetylmuramoyl-(N-acetylglucosamine)-L-alanyl-gamma-D-glutamyl-L-lysyl-(L-alanyl)-D-alanyl-D-alanine | cytosol | 2.3.2.10 | KDHFCO_12210 | -

Subsystem: peptidoglycan cross-bridge biosynthesis IV (Weissella viridescens)